240612_draft_model (AzizBenA/iABA974_SoF1_GEM): Other Amino Acid Metabolism
Organism: an organism or community that the file does not name
3 reactions and 3 genes.
The model file names no subsystems; reactions are grouped by the subsystem or pathway that their identifiers have in BiGG, VMH, KEGG or MetaCyc, so a group may be only a fragment of its pathway.

- Choline + NAD+ -> Betaine aldehyde + H+ + NADH in the cytosol. Choline dehydrogenase (EC 1.1.1.1), encoded by AAFOLC_10300.
- L-Alanine + Reduced glutathione -> Cys Gly + 5 L Glutamyl L alanine in the cytosol. G glutamyltransferase (EC 2.3.2.2), encoded by AAFOLC_08735 or AAFOLC_20820.
- H+ + Ammonium hydroxide <-> H2O + Ammonium in the cytosol. NH4OH dissociation, no gene assigned.

Genes: AAFOLC_10300, AAFOLC_08735, AAFOLC_20820